adenosylcobinamideGDP salvage from cobinamide II in an organism or community that the file does not name
Subsystem of output_orthofinder_from_IAI1 (PaulineGHG/aucomana), a genome-scale metabolic model of an organism or community that the file does not name. It holds 3 reactions and 2 genes.

- H+ + adenosyl-cobinamide phosphate + GTP => adenosylcobinamide-GDP + diphosphate in the cytosol. bifunctional cobinamide kinase and cobinamide phosphate guanylyltransferase, encoded by LF82_0337.
- 2 ATP + 2 [corrinoid adenosyltranferase]-cob(I)inamide => 2 adenosylcobinamide + 2 triphosphate + 2 a in the cytosol. cob(I)alamin adenolsyltransferase/cobinamide ATP-dependent adenolsyltransferase, encoded by LF82_0253.
- cob(II)inamide + a => [corrinoid adenosyltranferase]-cob(II)inamide in the cytosol. cob(I)alamin adenolsyltransferase/cobinamide ATP-dependent adenolsyltransferase, encoded by LF82_0253.